Polyprenyl Metabolism in an organism or community that the file does not name
Subsystem of SRR9206235.asm1 (Gibbons-Lab/2021_microbiome_course_data), a genome-scale metabolic model of an organism or community that the file does not name. It holds 8 reactions and 4 genes.
The model file names no subsystems; reactions are grouped by the subsystem or pathway that their identifiers have in BiGG, VMH, KEGG or MetaCyc, so a group may be only a fragment of its pathway.

1. HMEDS
   2-C-methyl-D-erythritol 2,4-cyclodiphosphate + 2 Reduced ferredoxin → 2 Oxidized ferredoxin + H2O + Hmbpp c  (cytosol)
   Genes: k141_5_31

2. HMEDR
   2 H+ + Hmbpp c + NADH → H2O + Isopentenyl diphosphate + NAD+  (cytosol)
   Genes: k141_84_296

3. DCPDPS
   Farnesyl diphosphate + 7 Isopentenyl diphosphate → (E,E,E,E,E,E,E,Z,Z) Decaprenyl diphosphate + 7 Diphosphate  (cytosol)
   MetaNetX MNXR97190

4. UDPDPS2
   (E,E,E,E,E,E,E,Z,Z) Decaprenyl diphosphate + Isopentenyl diphosphate + H+ → Diphosphate + Undecaprenyl diphosphate  (cytosol)
   Genes: k141_19_66
   MetaNetX MNXR105053

5. Decaprenyl synthase, EC 2.5.1.91
   Farnesyl diphosphate + 7 Isopentenyl diphosphate → All trans Decaprenyl diphosphate + 7 Diphosphate  (cytosol)
   Genes: k141_17_88 or k141_19_66
   Rhea 27802, 27803; KEGG R09249; MetaNetX MNXR97778

6. Undecaprenyl-diphosphate synthase
   All trans Decaprenyl diphosphate + Isopentenyl diphosphate + H+ → Diphosphate + Undecaprenyl diphosphate  (cytosol)
   Genes: k141_19_66
   MetaNetX MNXR105052

7. IPDPUDCT
   Geranylgeranyl diphosphate + 7 Isopentenyl diphosphate + H+ → 7 Diphosphate + Undecaprenyl diphosphate  (cytosol)
   Genes: k141_19_66

8. 2C-methyl-D-erythritol 2,4 cyclodiphosphate dehydratase
   2-C-methyl-D-erythritol 2,4-cyclodiphosphate + H+ → 1-hydroxy-2-methyl-2-(E)-butenyl 4-diphosphate + H2O  (cytosol)
   Genes: k141_5_31
   MetaNetX MNXR101447

Genes: k141_17_88, k141_19_66, k141_84_296, k141_5_31